One subsystem of 162156.0 (lanl/friendlyNets), a genome-scale metabolic model of uncultured Bacteroides sp.: 3 reactions and 3 genes.
The model file names no subsystems; reactions are grouped by the subsystem or pathway that their identifiers have in BiGG, VMH, KEGG or MetaCyc, so a group may be only a fragment of its pathway.

reaction | equation | compartment | EC | gene rule | PMID
3-phosphonopyruvate carboxy-lyase | 3-Phosphonopyruvate + 2 H+ => CO2 + Phosphonoacetaldehyde | cytosol | 4.1.1.82 | SCI67593.1 | -
2-Phosphonoacetaldehyde phosphonohydrolase | Phosphonoacetaldehyde + H2O => Phosphate + H+ + Acetaldehyde | cytosol | 3.11.1.1 | SCJ96821.1 | -
(2-Aminoethyl)phosphonate:pyruvate aminotransferase | Ciliatine + Pyruvate <=> L-Alanine + Phosphonoacetaldehyde | cytosol | 2.6.1.37 | SCJ96815.1 | -

Genes: SCJ96821.1, SCI67593.1, SCJ96815.1

Subsystem: Phosphonate and phosphinate metabolism